One subsystem of BiGG (Jingyi-Cai/OptME), a genome-scale metabolic model of an organism or community that the file does not name: 275 reactions (part 1 of 2).
The model file names no subsystems; reactions are grouped by the subsystem or pathway that their identifiers have in BiGG, VMH, KEGG or MetaCyc, so a group may be only a fragment of its pathway.

reaction | equation | compartment | EC | gene rule | PMID
B-ketoacyl synthetase (Iso-C14:0) | 14 H+ + Isobutyryl-CoA + 5 Malonyl CoA + 10 Nicotinamide adenine dinucleotide phosphate - reduced -> 5 CO2 + 6 Coenzyme A + Fatty acid (Iso-C14:0) + 4 H2O + 10 Nicotinamide adenine dinucleotide phosphate | cytosol | 2.3.1.41 | - | -
B-ketoacyl synthetase (Iso-C17:0) | 17 H+ + Isovaleryl-CoA + 6 Malonyl CoA + 12 Nicotinamide adenine dinucleotide phosphate - reduced -> 6 CO2 + 7 Coenzyme A + Fatty acid (Iso-C17:0) + 5 H2O + 12 Nicotinamide adenine dinucleotide phosphate | cytosol | 2.3.1.41 | - | -
B-ketoacyl synthetase (octadecanoate) | Acetyl-CoA + 23 H+ + 8 Malonyl CoA + 16 Nicotinamide adenine dinucleotide phosphate - reduced -> 8 CO2 + 9 Coenzyme A + 7 H2O + 16 Nicotinamide adenine dinucleotide phosphate + Octadecanoate (n-C18:0) | cytosol | 2.3.1.41 | - | -
B-ketoacyl synthetase (n-C18:1) | Acetyl-CoA + 22 H+ + 8 Malonyl CoA + 15 Nicotinamide adenine dinucleotide phosphate - reduced -> 8 CO2 + 9 Coenzyme A + 7 H2O + 15 Nicotinamide adenine dinucleotide phosphate + Octadecenoate (n-C18:1) | cytosol | - | - | -
B-ketoacyl synthetase (Iso-C15:0) | 14 H+ + Isovaleryl-CoA + 5 Malonyl CoA + 10 Nicotinamide adenine dinucleotide phosphate - reduced -> 5 CO2 + 6 Coenzyme A + Fatty acid (Iso-C15:0) + 4 H2O + 10 Nicotinamide adenine dinucleotide phosphate | cytosol | 2.3.1.41 | - | -
B-ketoacyl synthetase (Anteiso-C15:0) | 2-Methylbutanoyl-CoA + 14 H+ + 5 Malonyl CoA + 10 Nicotinamide adenine dinucleotide phosphate - reduced -> 5 CO2 + 6 Coenzyme A + Fatty acid (Anteiso-C15:0) + 4 H2O + 10 Nicotinamide adenine dinucleotide phosphate | cytosol | 2.3.1.41 | - | -
B-ketoacyl synthetase (Iso-C16:1) | 16 H+ + Isobutyryl-CoA + 6 Malonyl CoA + 11 Nicotinamide adenine dinucleotide phosphate - reduced -> 6 CO2 + 7 Coenzyme A + Fatty acid (Iso-C16:1) + 5 H2O + 11 Nicotinamide adenine dinucleotide phosphate | cytosol | 2.3.1.41 | - | -
B-ketoacyl synthetase (Iso-C16:0) | 17 H+ + Isobutyryl-CoA + 6 Malonyl CoA + 12 Nicotinamide adenine dinucleotide phosphate - reduced -> 6 CO2 + 7 Coenzyme A + Fatty acid (iso-C16:0) + 5 H2O + 12 Nicotinamide adenine dinucleotide phosphate | cytosol | 2.3.1.41 | - | -
B-ketoacyl synthetase (n-C16:1) | Acetyl-CoA + 19 H+ + 7 Malonyl CoA + 13 Nicotinamide adenine dinucleotide phosphate - reduced -> 7 CO2 + 8 Coenzyme A + 6 H2O + Hexadecenoate (n-C16:1) + 13 Nicotinamide adenine dinucleotide phosphate | cytosol | - | - | -
RE0344 | H2O + Stearoyl-CoA (n-C18:0CoA) -> Coenzyme A + H+ + Octadecanoate (n-C18:0) | mitochondrion | 3.1.2.2 | - | -
RE0569 | Arachidyl coenzyme A + H+ + Malonyl CoA -> 3-oxodocosanoyl-CoA(4-) + CO2 + Coenzyme A | extracellular space | - | - | -
RE0572 | Trans-docos-2-enoyl-CoA + H+ + Nicotinamide adenine dinucleotide phosphate - reduced -> Docosanoyl Coenzyme A + Nicotinamide adenine dinucleotide phosphate | nucleus | 1.3.1.93 | - | -
RE0573 | Docosanoyl Coenzyme A + H+ + Malonyl CoA -> 3-oxotetracosanoyl-CoA + CO2 + Coenzyme A | nucleus | 2.3.1.199 | - | -
RE0578 | Docosanoyl Coenzyme A + H2O -> Coenzyme A + Behenate, Docosanoate + H+ | mitochondrion | - | - | -
RE0579 | H2O + Lignocericyl coenzyme A -> Coenzyme A + H+ + Lignoceric acid | mitochondrion | - | - | -
RE0580 | H+ + Malonyl CoA + Palmitoyl-CoA (n-C16:0CoA) -> 3-Oxooctadecanoyl-CoA + CO2 + Coenzyme A | endoplasmic reticulum | 2.3.1.199 | - | -
RE0581 | 3-Oxooctadecanoyl-CoA + H+ + Nicotinamide adenine dinucleotide phosphate - reduced <-> 3-hydroxyoctadecanoyl-CoA(4-) + Nicotinamide adenine dinucleotide phosphate | endoplasmic reticulum | 1.1.1.211, 1.1.1.330 | - | -
RE3241 | H+ + Hexadecenoyl-CoA (n-C16:1CoA) + Malonyl CoA -> 3-oxo-cis-9-octadecenoyl-CoA + CO2 + Coenzyme A | cytosol | - | - | -
RE3242 | 3-oxo-cis-9-octadecenoyl-CoA + H+ + Nicotinamide adenine dinucleotide phosphate - reduced <-> 3(S)-hydroxy-cis-9-octadecenoyl-CoA + Nicotinamide adenine dinucleotide phosphate | cytosol | - | - | -
RE3243 | 3(S)-hydroxy-cis-9-octadecenoyl-CoA <-> Trans,cis-2,9-octadecadienoyl-CoA + H2O | cytosol | - | - | -
RE3244 | Trans,cis-2,9-octadecadienoyl-CoA + H+ + Nicotinamide adenine dinucleotide phosphate - reduced <-> Nicotinamide adenine dinucleotide phosphate + Octadecenoyl-CoA (n-C18:1CoA) | cytosol | - | - | -
RE3224 | H+ + Malonyl CoA + Octadecenoyl-CoA (n-C18:1CoA) -> 3-oxo-11-cis-eicosenoyl-CoA + CO2 + Coenzyme A | cytosol | - | - | -
RE3227 | 3-oxo-11-cis-eicosenoyl-CoA + H+ + Nicotinamide adenine dinucleotide phosphate - reduced <-> 3(S)-hydroxy-11-cis-eicosenoyl-CoA + Nicotinamide adenine dinucleotide phosphate | cytosol | - | - | -
RE3228 | 3(S)-hydroxy-11-cis-eicosenoyl-CoA <-> Trans,cis-2,11-eicosadienoyl-CoA + H2O | cytosol | - | - | -
RE3229 | Trans,cis-2,11-eicosadienoyl-CoA + H+ + Nicotinamide adenine dinucleotide phosphate - reduced <-> 11-cis-eicosenoyl-CoA + Nicotinamide adenine dinucleotide phosphate | cytosol | - | - | -
RE3225 | 11-cis-eicosenoyl-CoA + H+ + Malonyl CoA -> 3-oxo-13cis-docosenoyl-CoA + CO2 + Coenzyme A | cytosol | - | - | -
RE3230 | 3-oxo-13cis-docosenoyl-CoA + H+ + Nicotinamide adenine dinucleotide phosphate - reduced <-> 3(S)-hydroxy-13cis-docosenoyl-CoA + Nicotinamide adenine dinucleotide phosphate | cytosol | - | - | -
RE3231 | 3(S)-hydroxy-13cis-docosenoyl-CoA <-> Trans,cis-2,13-docosadienoyl-CoA + H2O | cytosol | - | - | -
RE3232 | Trans,cis-2,13-docosadienoyl-CoA + H+ + Nicotinamide adenine dinucleotide phosphate - reduced <-> Cis-13-docosenoyl-CoA + Nicotinamide adenine dinucleotide phosphate | cytosol | - | - | -
RE3239 | Cis-13-docosenoyl-CoA + H2O -> Coenzyme A + 13Z)-13-docosenoic acid + H+ | cytosol | - | - | -
Long-Chain-Fatty-Acid Coenzyme A Ligase | ATP + Coenzyme A + 13Z)-13-docosenoic acid -> Cis-13-docosenoyl-CoA + AMP + Diphosphate | cytosol | - | - | -
RE3226 | Cis-13-docosenoyl-CoA + H+ + Malonyl CoA -> 3-oxo-cis-15-tetracosaenoyl-CoA + CO2 + Coenzyme A | cytosol | - | - | -
RE3234 | 3-oxo-cis-15-tetracosaenoyl-CoA + H+ + Nicotinamide adenine dinucleotide phosphate - reduced <-> 3(S)-hydroxy-cis-15-tetracosaenoyl-CoA + Nicotinamide adenine dinucleotide phosphate | cytosol | - | - | -
RE3235 | 3(S)-hydroxy-cis-15-tetracosaenoyl-CoA <-> Trans,cis-2,15-tetracosadienoyl-CoA + H2O | cytosol | - | - | -
RE3236 | Trans,cis-2,15-tetracosadienoyl-CoA + H+ + Nicotinamide adenine dinucleotide phosphate - reduced <-> Nicotinamide adenine dinucleotide phosphate + Nervonyl coenzyme A | cytosol | - | - | -
RE3237 | H2O + Nervonyl coenzyme A -> Coenzyme A + H+ + Nervonic acid | cytosol | - | - | -
Very-Long-Chain 3-Oxoacyl Coenzyme A Synthase | H+ + Malonyl CoA + Nervonyl coenzyme A -> 3-Oxo-Hexacosenoyl Coenzyme A + CO2 + Coenzyme A | cytosol | - | - | -
Very-Long-Chain 3-Oxoacyl Coenzyme A Reductase | 3-Oxo-Hexacosenoyl Coenzyme A + H+ + Nicotinamide adenine dinucleotide phosphate - reduced -> 3(S)-Hydroxy-Hexacosenoyl Coenzyme A + Nicotinamide adenine dinucleotide phosphate | cytosol | - | - | -
Very-Long-Chain (3R)-3-Hydroxyacyl Coenzyme A Dehydratase | 3(S)-Hydroxy-Hexacosenoyl Coenzyme A -> Trans,Cis-2,17-Hexacosadienoyl Coenzyme A + H2O | cytosol | - | - | -
Very-Long-Chain Enoyl Coenzyme A Reductase | Trans,Cis-2,17-Hexacosadienoyl Coenzyme A + H+ + Nicotinamide adenine dinucleotide phosphate - reduced -> 17Z-Hexacosenoyl Coenzyme A + Nicotinamide adenine dinucleotide phosphate | cytosol | - | - | -
RE3238 | 11-cis-eicosenoyl-CoA + H2O -> 11-cis-eicosenoate + Coenzyme A + H+ | cytosol | - | - | -
Long-Chain-Fatty-Acid Coenzyme A Ligase | 11-cis-eicosenoate + ATP + Coenzyme A -> 11-cis-eicosenoyl-CoA + AMP + Diphosphate | cytosol | - | - | -
HMR 2359 | H+ + Nicotinamide adenine dinucleotide phosphate - reduced + O2 + Octadecenoyl-CoA (n-C18:1CoA) -> 2 H2O + Linoelaidyl coenzyme A + Nicotinamide adenine dinucleotide phosphate | cytosol | - | - | -
Very-Long-Chain 3-Oxoacyl Coenzyme A Synthase | H+ + Linoelaidyl coenzyme A + Malonyl CoA -> 3-Oxo-Eicosadienoyl Coenzyme A + CO2 + Coenzyme A | cytosol | - | - | -
Very-Long-Chain 3-Oxoacyl Coenzyme A Reductase | 3-Oxo-Eicosadienoyl Coenzyme A + H+ + Nicotinamide adenine dinucleotide phosphate - reduced -> 3(S)-Hydroxy-3-Oxo-Eicosadienoyl Coenzyme A + Nicotinamide adenine dinucleotide phosphate | cytosol | - | - | -
Very-Long-Chain (3R)-3-Hydroxyacyl Coenzyme A Dehydratase | 3(S)-Hydroxy-3-Oxo-Eicosadienoyl Coenzyme A -> Trans,Cis-2,8,11-Eicosatrienoyl Coenzyme A + H2O | cytosol | - | - | -
Very-Long-Chain Enoyl Coenzyme A Reductase | Trans,Cis-2,8,11-Eicosatrienoyl Coenzyme A + H+ + Nicotinamide adenine dinucleotide phosphate - reduced -> 8Z,11Z-Eicosadienoyl Coenzyme A + Nicotinamide adenine dinucleotide phosphate | cytosol | - | - | -
HMR 2365 | 8Z,11Z-Eicosadienoyl Coenzyme A + H+ + Nicotinamide adenine dinucleotide phosphate - reduced + O2 -> 5Z,8Z,11Z-Eicosatrienoyl Coenzyme A + 2 H2O + Nicotinamide adenine dinucleotide phosphate | cytosol | - | - | -
Carboxylic Acid:Coa Ligase (AMP-Forming) | ATP + Butyrate (n-C4:0) + Coenzyme A -> AMP + Butanoyl-CoA + Diphosphate | cytosol | - | - | -
Butyrate Coenzyme A Ligase | ATP + Coenzyme A + Decanoate (n-C10:0) -> AMP + Decanoyl-CoA (n-C10:0CoA) + Diphosphate | cytosol | - | - | -
Butyrate Coenzyme A Ligase | Undecylic Acid + ATP + Coenzyme A -> Undecanoyl Coenzyme A + AMP + Diphosphate | cytosol | - | - | -
Long-Chain-Fatty-Acid Coenzyme A Ligase | ATP + Coenzyme A + Tetradecenoate (n-C14:1) -> 9E-Tetradecenoyl Coenzyme A + AMP + Diphosphate | cytosol | - | - | -
Long-Chain-Fatty-Acid Coenzyme A Ligase | 5Z-Tetradecenoic Acid + ATP + Coenzyme A -> 5Z-Tetradecenoyl Coenzyme A + AMP + Diphosphate | cytosol | - | - | -
Long-Chain-Fatty-Acid Coenzyme A Ligase | 7Z-Hexadecenoic Acid + ATP + Coenzyme A -> 7Z-Hexadecenoyl Coenzyme A + AMP + Diphosphate | cytosol | - | - | -
Long-Chain-Fatty-Acid Coenzyme A Ligase | 13Z-Octadecenoic Acid + ATP + Coenzyme A -> 13Z-Octadecenoyl Coenzyme A + AMP + Diphosphate | cytosol | - | - | -
Long-Chain-Fatty-Acid Coenzyme A Ligase | ATP + Coenzyme A + Elaidic acid -> 9E-Octadecenoic Acid + AMP + Diphosphate | cytosol | - | - | -
Long-Chain-Fatty-Acid Coenzyme A Ligase | 7Z-Octadecenoic Acid + ATP + Coenzyme A -> 13Z-Octadecenoyl Coenzyme A + AMP + Diphosphate | cytosol | - | - | -
Long-Chain-Fatty-Acid Coenzyme A Ligase | Nonadecanoic Acid + ATP + Coenzyme A -> Nonadecanoyl Coenzyme A + AMP + Diphosphate | cytosol | - | - | -
Very-Long-Chain 3-Oxoacyl Coenzyme A Synthase | Nonadecanoyl Coenzyme A + H+ + Malonyl CoA -> 3-Oxoheneicosanoyl Coenzyme A + CO2 + Coenzyme A | cytosol | - | - | -
Very-Long-Chain 3-Oxoacyl Coenzyme A Reductase | 3-Oxoheneicosanoyl Coenzyme A + H+ + Nicotinamide adenine dinucleotide phosphate - reduced -> 3-Hydroxyheneicosanoyl Coenzyme A + Nicotinamide adenine dinucleotide phosphate | cytosol | - | - | -
Very-Long-Chain (3R)-3-Hydroxyacyl Coenzyme A Dehydratase | 3-Hydroxyheneicosanoyl Coenzyme A -> (2E)-Heneicosenoyl Coenzyme A + H2O | cytosol | - | - | -
Very-Long-Chain Enoyl Coenzyme A Reductase | (2E)-Heneicosenoyl Coenzyme A + H+ + Nicotinamide adenine dinucleotide phosphate - reduced -> Heneicosanoyl Coenzyme A + Nicotinamide adenine dinucleotide phosphate | cytosol | - | - | -
Very-Long-Chain 3-Oxoacyl Coenzyme A Synthase | Heneicosanoyl Coenzyme A + H+ + Malonyl CoA -> 3-Oxotricosanoyl Coenzyme A + CO2 + Coenzyme A | cytosol | - | - | -
Very-Long-Chain 3-Oxoacyl Coenzyme A Reductase | 3-Oxotricosanoyl Coenzyme A + H+ + Nicotinamide adenine dinucleotide phosphate - reduced -> 3-Hydroxytricosanoyl Coenzyme A + Nicotinamide adenine dinucleotide phosphate | cytosol | - | - | -
Very-Long-Chain (3R)-3-Hydroxyacyl Coenzyme A Dehydratase | 3-Hydroxytricosanoyl Coenzyme A -> (2E)-Tricosenoyl Coenzyme A + H2O | cytosol | - | - | -
Very-Long-Chain Enoyl Coenzyme A Reductase | (2E)-Tricosenoyl Coenzyme A + H+ + Nicotinamide adenine dinucleotide phosphate - reduced -> Tricosanoyl Coenzyme A + Nicotinamide adenine dinucleotide phosphate | cytosol | - | - | -
Long-Chain-Fatty-Acid Coenzyme A Ligase | 9Z-Eicosenoic Acid + ATP + Coenzyme A -> 9Z-Eicosenoyl Coenzyme A + AMP + Diphosphate | cytosol | - | - | -
Very-Long-Chain 3-Oxoacyl Coenzyme A Synthase | 9Z-Eicosenoyl Coenzyme A + H+ + Malonyl CoA -> 3-Oxo-11Cis-Docosenoyl Coenzyme A + CO2 + Coenzyme A | cytosol | - | - | -
Very-Long-Chain 3-Oxoacyl Coenzyme A Reductase | 3-Oxo-11Cis-Docosenoyl Coenzyme A + H+ + Nicotinamide adenine dinucleotide phosphate - reduced -> 3(S)-Hydroxy-11Cis-Docosenoyl Coenzyme A + Nicotinamide adenine dinucleotide phosphate | cytosol | - | - | -
Very-Long-Chain (3R)-3-Hydroxyacyl Coenzyme A Dehydratase | 3(S)-Hydroxy-11Cis-Docosenoyl Coenzyme A -> Trans,Cis-2,11-Docosadienoyl Coenzyme A + H2O | cytosol | - | - | -
Very-Long-Chain Enoyl Coenzyme A Reductase | Trans,Cis-2,11-Docosadienoyl Coenzyme A + H+ + Nicotinamide adenine dinucleotide phosphate - reduced -> 11Z-Docosenoyl Coenzyme A + Nicotinamide adenine dinucleotide phosphate | cytosol | - | - | -
Long-Chain-Fatty-Acid Coenzyme A Ligase | 5Z,8Z,11Z-Eicosatrienoic Acid + ATP + Coenzyme A -> 5Z,8Z,11Z-Eicosatrienoyl Coenzyme A + AMP + H+ + Diphosphate | cytosol | - | - | -
Long-Chain-Fatty-Acid Coenzyme A Ligase | Heneicosanoic Acid + ATP + Coenzyme A -> Heneicosanoyl Coenzyme A + AMP + Diphosphate | cytosol | - | - | -
Long-Chain-Fatty-Acid Coenzyme A Ligase | 11Z-Docosenoic Acid + ATP + Coenzyme A -> 11Z-Docosenoyl Coenzyme A + AMP + Diphosphate | cytosol | - | - | -
Long-Chain-Fatty-Acid Coenzyme A Ligase | Tricosanoic Acid + ATP + Coenzyme A -> Tricosanoyl Coenzyme A + AMP + Diphosphate | cytosol | - | - | -
Long-Chain-Fatty-Acid Coenzyme A Ligase | 11Z,14Z,17Z-Eicosatrienoic Acid + ATP + Coenzyme A -> 11Z,14Z,17Z-Eicosatrienoyl Coenzyme A + AMP + Diphosphate | cytosol | - | - | -
Very-Long-Chain 3-Oxoacyl Coenzyme A Synthase | 11Z,14Z,17Z-Eicosatrienoyl Coenzyme A + H+ + Malonyl CoA -> 3-Oxo-Docosa-13,16,19-All-Cis-Trienoyl Coenzyme A + CO2 + Coenzyme A | cytosol | - | - | -
Very-Long-Chain 3-Oxoacyl Coenzyme A Reductase | 3-Oxo-Docosa-13,16,19-All-Cis-Trienoyl Coenzyme A + H+ + Nicotinamide adenine dinucleotide phosphate - reduced -> 3(S)-Hydroxy-Docosa-13,16,19-All-Cis-Trienoyl Coenzyme A + Nicotinamide adenine dinucleotide phosphate | cytosol | - | - | -
Very-Long-Chain (3R)-3-Hydroxyacyl Coenzyme A Dehydratase | 3(S)-Hydroxy-Docosa-13,16,19-All-Cis-Trienoyl Coenzyme A -> Trans,Cis,Cis,Cis-2,13,16,19-Docosatetraenoyl Coenzyme A + H2O | cytosol | - | - | -
Very-Long-Chain Enoyl Coenzyme A Reductase | Trans,Cis,Cis,Cis-2,13,16,19-Docosatetraenoyl Coenzyme A + H+ + Nicotinamide adenine dinucleotide phosphate - reduced -> 13Z,16Z,19Z-Docosatrienoyl Coenzyme A + Nicotinamide adenine dinucleotide phosphate | cytosol | - | - | -
Long-Chain-Fatty-Acid Coenzyme A Ligase | 10Z,13Z,16Z,19Z-Docosatetraenoic Acid + ATP + Coenzyme A -> All-cis-10,13,16,19-docosatetraenoyl-CoA + AMP + Diphosphate | cytosol | - | - | -
Long-Chain-Fatty-Acid Coenzyme A Ligase | 12Z,15Z,18Z,21Z-Tetracosatetraenoic Acid + ATP + Coenzyme A -> All-cis-12,15,18,21-tetracosatetraenoyl-CoA + AMP + Diphosphate | cytosol | - | - | -
Long-Chain-Fatty-Acid Coenzyme A Ligase | 11Z,14Z-Eicosadienoic Acid + ATP + Coenzyme A -> Cis,cis-11,14-eicosadienoyl-CoA + AMP + Diphosphate | cytosol | - | - | -
Very-Long-Chain 3-Oxoacyl Coenzyme A Synthase | Cis,cis-11,14-eicosadienoyl-CoA + H+ + Malonyl CoA -> 3-Oxodocasa-Cis,Cis-13,16-Dienoyl Coenzyme A + CO2 + Coenzyme A | cytosol | - | - | -
Very-Long-Chain 3-Oxoacyl Coenzyme A Reductase | 3-Oxodocasa-Cis,Cis-13,16-Dienoyl Coenzyme A + H+ + Nicotinamide adenine dinucleotide phosphate - reduced -> (3S)-Hydroxy-Docasa-Cis,Cis-13,16-Dienoyl Coenzyme A + Nicotinamide adenine dinucleotide phosphate | cytosol | - | - | -
Very-Long-Chain (3R)-3-Hydroxyacyl Coenzyme A Dehydratase | (3S)-Hydroxy-Docasa-Cis,Cis-13,16-Dienoyl Coenzyme A -> Trans,Cis,Cis-2,13,16-Docasatrienoyl Coenzyme A + H2O | cytosol | - | - | -
Very-Long-Chain Enoyl Coenzyme A Reductase | Trans,Cis,Cis-2,13,16-Docasatrienoyl Coenzyme A + H+ + Nicotinamide adenine dinucleotide phosphate - reduced -> 13Z,16Z-Docosadienoyl Coenzyme A + Nicotinamide adenine dinucleotide phosphate | cytosol | - | - | -
Very-Long-Chain 3-Oxoacyl Coenzyme A Synthase | H+ + Malonyl CoA + Palmitoyl-CoA (n-C16:0CoA) -> 3-Oxooctadecanoyl-CoA + CO2 + Coenzyme A | cytosol | - | - | -
RE0581 | 3-Oxooctadecanoyl-CoA + H+ + Nicotinamide adenine dinucleotide phosphate - reduced <-> 3-hydroxyoctadecanoyl-CoA(4-) + Nicotinamide adenine dinucleotide phosphate | cytosol | 1.1.1.211, 1.1.1.330 | - | -
Very-Long-Chain (3R)-3-Hydroxyacyl Coenzyme A Dehydratase | 3-hydroxyoctadecanoyl-CoA(4-) -> H2O + Trans-Octadec-2-enoyl-CoA | cytosol | - | - | -
Trans-2-enoyl-CoA reductase (18:0) (NADPH) | H+ + Nicotinamide adenine dinucleotide phosphate - reduced + Trans-Octadec-2-enoyl-CoA -> Nicotinamide adenine dinucleotide phosphate + Stearoyl-CoA (n-C18:0CoA) | cytosol | 1.3.1, 1.3.1.38, 1.3.1.93 | - | -
Stearoyl Coenzyme A Desaturase (N-C18:0CoA -> N-C18:1CoA) | H+ + Nicotinamide adenine dinucleotide - reduced + O2 + Stearoyl-CoA (n-C18:0CoA) -> 2 H2O + Nicotinamide adenine dinucleotide + 11-Octadecenoyl Coenzyme A | cytosol | - | - | -
Fatty Acyl Coenzyme A Desaturase (N-C18:1CoA -> N-C18:2CoA) | H+ + Nicotinamide adenine dinucleotide - reduced + O2 + 11-Octadecenoyl Coenzyme A -> 2 H2O + Linoelaidyl coenzyme A + Nicotinamide adenine dinucleotide | cytosol | - | - | -
Stearoyl Coenzyme A 9-Desaturase | H+ + Nicotinamide adenine dinucleotide phosphate - reduced + O2 + Stearoyl-CoA (n-C18:0CoA) -> 13Z-Octadecenoyl Coenzyme A + 2 H2O + Nicotinamide adenine dinucleotide phosphate | cytosol | - | - | -
RE0565 | H+ + Malonyl CoA + Stearoyl-CoA (n-C18:0CoA) -> 3-oxoicosanoyl-CoA(4-) + CO2 + Coenzyme A | cytosol | 2.3.1.199 | - | -
RE0566 | 3-oxoicosanoyl-CoA(4-) + H+ + Nicotinamide adenine dinucleotide phosphate - reduced <-> 3-hydroxyeicosanoyl-CoA (4-) + Nicotinamide adenine dinucleotide phosphate | cytosol | - | - | -
RE0567 | 3-hydroxyeicosanoyl-CoA (4-) <-> Trans-eicos-2-enoyl-CoA + H2O | cytosol | - | - | -
RE0568 | Trans-eicos-2-enoyl-CoA + H+ + Nicotinamide adenine dinucleotide phosphate - reduced <-> Arachidyl coenzyme A + Nicotinamide adenine dinucleotide phosphate | cytosol | - | - | -
RE0569 | Arachidyl coenzyme A + H+ + Malonyl CoA -> 3-oxodocosanoyl-CoA(4-) + CO2 + Coenzyme A | cytosol | - | - | -
RE0570 | 3-oxodocosanoyl-CoA(4-) + H+ + Nicotinamide adenine dinucleotide phosphate - reduced <-> 3-hydroxydocosanoyl-CoA (4-) + Nicotinamide adenine dinucleotide phosphate | cytosol | 1.1.1.330 | - | -
RE0571 | 3-hydroxydocosanoyl-CoA (4-) <-> Trans-docos-2-enoyl-CoA + H2O | cytosol | 4.2.1.134 | - | -
Very-Long-Chain Enoyl Coenzyme A Reductase | Trans-docos-2-enoyl-CoA + H+ + Nicotinamide adenine dinucleotide phosphate - reduced -> Docosanoyl Coenzyme A + Nicotinamide adenine dinucleotide phosphate | cytosol | - | - | -
Very-Long-Chain 3-Oxoacyl Coenzyme A Synthase | Docosanoyl Coenzyme A + H+ + Malonyl CoA -> 3-oxotetracosanoyl-CoA + CO2 + Coenzyme A | cytosol | - | - | -
RE0574 | 3-oxotetracosanoyl-CoA + H+ + Nicotinamide adenine dinucleotide phosphate - reduced <-> 3-hydroxytetracosanoyl-CoA(4-) + Nicotinamide adenine dinucleotide phosphate | cytosol | 1.1.1.330 | - | -
RE0575 | 3-hydroxytetracosanoyl-CoA(4-) <-> Trans-tetracos-2-enoyl-CoA + H2O | cytosol | - | - | -
RE0576 | Trans-tetracos-2-enoyl-CoA + H+ + Nicotinamide adenine dinucleotide phosphate - reduced <-> Lignocericyl coenzyme A + Nicotinamide adenine dinucleotide phosphate | cytosol | - | - | -
RE0579 | H2O + Lignocericyl coenzyme A -> Coenzyme A + H+ + Lignoceric acid | cytosol | - | - | -
RE0576C | Trans-tetracos-2-enoyl-CoA + H+ + Nicotinamide adenine dinucleotide phosphate - reduced <-> Nicotinamide adenine dinucleotide phosphate + Tetracosanoyl CoA n C240CoA | cytosol | - | - | -
Palmitoyl Coenzyme A Hydrolase | H2O + Tetracosanoyl CoA n C240CoA -> Coenzyme A + H+ + Lignoceric acid | cytosol | - | - | -
Very-Long-Chain 3-Oxoacyl Coenzyme A Synthase | H+ + Malonyl CoA + Tetracosanoyl CoA n C240CoA -> 3 Oxohexacosyl CoA + CO2 + Coenzyme A | cytosol | - | - | -
Very-Long-Chain 3-Oxoacyl Coenzyme A Reductase | 3 Oxohexacosyl CoA + H+ + Nicotinamide adenine dinucleotide phosphate - reduced -> 3-Hydroxyhexacosanoyl Coenzyme A + Nicotinamide adenine dinucleotide phosphate | cytosol | - | - | -
Very-Long-Chain (3R)-3-Hydroxyacyl Coenzyme A Dehydratase | 3-Hydroxyhexacosanoyl Coenzyme A -> (2E)-Hexacosenoyl Coenzyme A + H2O | cytosol | - | - | -
Very-Long-Chain Enoyl Coenzyme A Reductase | (2E)-Hexacosenoyl Coenzyme A + H+ + Nicotinamide adenine dinucleotide phosphate - reduced -> Hexacosanoyl CoA n C260CoA + Nicotinamide adenine dinucleotide phosphate | cytosol | - | - | -
Palmitoyl Coenzyme A Hydrolase | Docosanoyl Coenzyme A + H2O -> Coenzyme A + Behenate, Docosanoate + H+ | cytosol | - | - | -
Palmitoyl Coenzyme A Hydrolase | Arachidyl coenzyme A + H2O -> Arachidic acid + Coenzyme A + H+ | cytosol | - | - | -
Stearoyl Coenzyme A 9-Desaturase | H+ + Nicotinamide adenine dinucleotide phosphate - reduced + O2 + Stearoyl-CoA (n-C18:0CoA) -> 2 H2O + Nicotinamide adenine dinucleotide phosphate + Vaccenyl coenzyme A | cytosol | - | - | -
Very-Long-Chain 3-Oxoacyl Coenzyme A Synthase | H+ + Malonyl CoA + Vaccenyl coenzyme A -> 3-Oxo-13-Cis-Eicosenoyl Coenzyme A + CO2 + Coenzyme A | cytosol | - | - | -
Very-Long-Chain 3-Oxoacyl Coenzyme A Reductase | 3-Oxo-13-Cis-Eicosenoyl Coenzyme A + H+ + Nicotinamide adenine dinucleotide phosphate - reduced -> 3(S)-Hydroxy-13-Cis-Eicosenoyl Coenzyme A + Nicotinamide adenine dinucleotide phosphate | cytosol | - | - | -
Very-Long-Chain (3R)-3-Hydroxyacyl Coenzyme A Dehydratase | 3(S)-Hydroxy-13-Cis-Eicosenoyl Coenzyme A -> Trans,Cis-2,13-Eicosadienoyl Coenzyme A + H2O | cytosol | - | - | -
Very-Long-Chain Enoyl Coenzyme A Reductase | Trans,Cis-2,13-Eicosadienoyl Coenzyme A + H+ + Nicotinamide adenine dinucleotide phosphate - reduced -> 13Z-Eicosenoyl Coenzyme A + Nicotinamide adenine dinucleotide phosphate | cytosol | - | - | -
Stearoyl Coenzyme A 9-Desaturase | H+ + Nicotinamide adenine dinucleotide phosphate - reduced + O2 + Stearoyl-CoA (n-C18:0CoA) -> 9E-Octadecenoic Acid + 2 H2O + Nicotinamide adenine dinucleotide phosphate | cytosol | - | - | -
Stearoyl Coenzyme A 9-Desaturase | H+ + Nicotinamide adenine dinucleotide phosphate - reduced + O2 + Stearoyl-CoA (n-C18:0CoA) -> 7Z-Octadecenoyl Coenzyme A + 2 H2O + Nicotinamide adenine dinucleotide phosphate | cytosol | - | - | -
Very-Long-Chain 3-Oxoacyl Coenzyme A Synthase | 7Z-Octadecenoyl Coenzyme A + H+ + Malonyl CoA -> 3-Oxo-9-Cis-Eicosenoyl Coenzyme A + CO2 + Coenzyme A | cytosol | - | - | -
Very-Long-Chain 3-Oxoacyl Coenzyme A Reductase | 3-Oxo-9-Cis-Eicosenoyl Coenzyme A + H+ + Nicotinamide adenine dinucleotide phosphate - reduced -> 3(S)-Hydroxy-9-Cis-Eicosenoyl Coenzyme A + Nicotinamide adenine dinucleotide phosphate | cytosol | - | - | -
Very-Long-Chain (3R)-3-Hydroxyacyl Coenzyme A Dehydratase | 3(S)-Hydroxy-9-Cis-Eicosenoyl Coenzyme A -> Trans,Cis-2,9-Eicosadienoyl Coenzyme A + H2O | cytosol | - | - | -
Very-Long-Chain Enoyl Coenzyme A Reductase | Trans,Cis-2,9-Eicosadienoyl Coenzyme A + H+ + Nicotinamide adenine dinucleotide phosphate - reduced -> 9Z-Eicosenoyl Coenzyme A + Nicotinamide adenine dinucleotide phosphate | cytosol | - | - | -
Stearoyl Coenzyme A 9-Desaturase | H+ + Nicotinamide adenine dinucleotide phosphate - reduced + O2 + Tetradecanoyl-CoA (n-C14:0CoA) -> 9E-Tetradecenoyl Coenzyme A + 2 H2O + Nicotinamide adenine dinucleotide phosphate | cytosol | - | - | -
Stearoyl Coenzyme A 9-Desaturase | H+ + Heptadecanoyl coa + Nicotinamide adenine dinucleotide phosphate - reduced + O2 -> 9Z-Heptadecenoyl Coenzyme A + 2 H2O + Nicotinamide adenine dinucleotide phosphate | cytosol | - | - | -
Linoleoyl Coenzyme A, Ferrocytochrome B5:Oxygen Oxidoreductase (6, 7 Cis-Dehydrogenating) | H+ + Linoleic coenzyme A + Nicotinamide adenine dinucleotide phosphate - reduced + O2 -> 2 H2O + Gamma-linolenoyl-CoA + Nicotinamide adenine dinucleotide phosphate | cytosol | - | - | -
Fatty-acyl-CoA elongation (n-C18:3CoA) | 3 H+ + Gamma-linolenoyl-CoA + Malonyl CoA + 2 Nicotinamide adenine dinucleotide phosphate - reduced -> CO2 + Coenzyme A + Dihomo-gamma-linolenyl coenzyme A + H2O + 2 Nicotinamide adenine dinucleotide phosphate | cytosol | - | - | -
HMR 2380 | Dihomo-gamma-linolenyl coenzyme A + H+ + Nicotinamide adenine dinucleotide phosphate - reduced + O2 -> C20:4-CoA + 2 H2O + Nicotinamide adenine dinucleotide phosphate | cytosol | - | - | -
Fatty-acyl-CoA elongation (n-C20:4CoA) | C20:4-CoA + 3 H+ + Malonyl CoA + 2 Nicotinamide adenine dinucleotide phosphate - reduced -> Adrenyl coenzyme A + CO2 + Coenzyme A + H2O + 2 Nicotinamide adenine dinucleotide phosphate | cytosol | - | - | -
HMR 2393 | Adrenyl coenzyme A + H+ + Nicotinamide adenine dinucleotide phosphate - reduced + O2 -> Docosa-4,7,10,13,16-pentaenoyl coenzyme A + 2 H2O + Nicotinamide adenine dinucleotide phosphate | cytosol | - | - | -
Very-Long-Chain 3-Oxoacyl Coenzyme A Synthase | Adrenyl coenzyme A + H+ + Malonyl CoA -> 3-oxo-tetracosa-9,12,15,18-all-cis-tetraenoyl-CoA + CO2 + Coenzyme A | cytosol | - | - | -
HMR 2403 | H+ + Nicotinamide adenine dinucleotide phosphate - reduced + O2 + Tetracosatetraenoyl coenzyme A -> 2 H2O + Nicotinamide adenine dinucleotide phosphate + Tetracosapentaenoyl coenzyme A, n-6 | cytosol | - | - | -
Very-Long-Chain 3-Oxoacyl Coenzyme A Synthase | H+ + Alpha-Linolenoyl-CoA + Malonyl CoA -> 3-Oxoeicosa-Cis,Cis,Cis-11,14,17-Trienoyl Coenzyme A + CO2 + Coenzyme A | cytosol | - | - | -
Very-Long-Chain 3-Oxoacyl Coenzyme A Reductase | 3-Oxoeicosa-Cis,Cis,Cis-11,14,17-Trienoyl Coenzyme A + H+ + Nicotinamide adenine dinucleotide phosphate - reduced -> (3S)-Hydroxy-Eicosa-Cis,Cis,Cis-11,14,17-Trienoyl Coenzyme A + Nicotinamide adenine dinucleotide phosphate | cytosol | - | - | -
Very-Long-Chain (3R)-3-Hydroxyacyl Coenzyme A Dehydratase | (3S)-Hydroxy-Eicosa-Cis,Cis,Cis-11,14,17-Trienoyl Coenzyme A -> Trans,Cis,Cis,Cis-2,11,14,17-Eicosatetraenoyl Coenzyme A + H2O | cytosol | - | - | -
Very-Long-Chain Enoyl Coenzyme A Reductase | Trans,Cis,Cis,Cis-2,11,14,17-Eicosatetraenoyl Coenzyme A + H+ + Nicotinamide adenine dinucleotide phosphate - reduced -> 11Z,14Z,17Z-Eicosatrienoyl Coenzyme A + Nicotinamide adenine dinucleotide phosphate | cytosol | - | - | -

Subsystem: Fatty acid synthesis